pyrimidine conversions in Shigella dysenteriae M131649
Subsystem of Shigella dysenteriae M131649 SEED model (ModelSEED/ProjectNotebooks), a genome-scale metabolic model of Shigella dysenteriae M131649. It holds 29 reactions and 18 genes.

reaction | equation | compartment | EC | gene rule | PMID
2',3'-Cyclic UMP 3'-nucleotidohydrolase | H2O + 2',3'-Cyclic UMP => 3'-UMP | cytosol | 3.1.4.16 | peg.1929 | -
ATP:CMP phosphotransferase | ATP + CMP <=> ADP + CDP | cytosol | 2.7.4.14 | peg.2981 | -
ATP:nucleoside-diphosphate phosphatransferase | ATP + CDP <=> ADP + CTP | cytosol | 2.7.4.6 | peg.5147 | -
UTP:ammonia ligase(ADP-forming) | ATP + NH3 + UTP <=> ADP + Phosphate + CTP + 2 H+ | cytosol | 6.3.4.2 | peg.76 | -
CTP aminohydrolase | H2O + CTP + H+ => NH3 + UTP | cytosol | 3.5.4.13 | peg.3038 | -
ATP:nucleoside-diphosphate phosphatransferase | ATP + UDP <=> ADP + UTP | cytosol | 2.7.4.6 | peg.5147 | -
UTP:ammonia ligase(ADP-forming) | H2O + ATP + L-Glutamine + UTP => ADP + Phosphate + L-Glutamate + CTP + 2 H+ | cytosol | 6.3.4.2 | peg.76 | -
ATP:nucleoside-diphosphate phosphatransferase | ATP + IDP <=> ADP + ITP | cytosol | 2.7.4.6 | peg.5147 | -
2'-Deoxycytidine 5'-monophosphate phosphohydrolase | H2O + dCMP => Phosphate + H+ + Deoxycytidine | cytosol | 3.1.3.5 | peg.1199 or peg.3617 or peg.4869 | -
Deoxycytidine aminohydrolase | H2O + H+ + Deoxycytidine => NH3 + Deoxyuridine | cytosol | 3.5.4.5 | peg.3315 | -
ATP:deoxyuridine 5'-phosphotransferase | ATP + Deoxyuridine <=> ADP + dUMP | cytosol | 2.7.1.21 | peg.1617 | -
5,10-Methylenetetrahydrofolate:dUMP C-methyltransferase | 5-10-Methylenetetrahydrofolate + dUMP => dTMP + Dihydrofolate | cytosol | 2.1.1.45 | peg.26 | -
ATP:dTMP phosphotransferase | ATP + dTMP <=> ADP + dTDP | cytosol | 2.7.4.9 | peg.3918 | -
ATP:nucleoside-diphosphate phosphatransferase | ATP + dTDP <=> ADP + TTP | cytosol | 2.7.4.6 | peg.5147 | -
ATP:thymidine 5'-phosphotransferase | ATP + Thymidine <=> ADP + dTMP | cytosol | 2.7.1.21 | peg.1617 | -
Thymidylate 5'-phosphohydrolase | H2O + dTMP => Phosphate + H+ + Thymidine | cytosol | 3.1.3.5 | peg.1199 or peg.3617 or peg.4869 | -
Thymidine:orthophosphate deoxyribosyltransferase | Phosphate + H+ + Thymidine <=> Thymine + deoxyribose-1-phosphate | cytosol | 2.4.2.4 | peg.2049 | -
deoxyuridine:orthophosphate 2-deoxy-D-ribosyltransferase | Phosphate + H+ + Deoxyuridine <=> Uracil + deoxyribose-1-phosphate | cytosol | 2.4.2.1 | peg.2051 or peg.2837 | -
Uridine:orthophosphate ribosyltransferase | Phosphate + H+ + Uridine <=> Uracil + Ribose 1-phosphate | cytosol | 2.4.2.3 | peg.4099 | -
UMP:pyrophosphate phosphoribosyltransferase | Uracil + PRPP => PPi + UMP | cytosol | 2.4.2.9 | peg.5102 | -
Uridine 5'-monophosphate phosphohydrolase | H2O + UMP => Phosphate + H+ + Uridine | cytosol | 3.1.3.5 | peg.1199 or peg.3617 or peg.4869 | -
ATP:nucleoside-diphosphate phosphatransferase | ATP + dUDP <=> ADP + dUTP | cytosol | 2.7.4.6 | peg.5147 | -
2',3'-Cyclic CMP 3'-nucleotidohydrolase | H2O + 2',3'-Cyclic CMP => 3'-CMP | cytosol | 3.1.4.16 | peg.1929 | -
TRDR | NADPH + H+ + trdox <=> NADP + trdrd | cytosol | 1.8.1.9 | peg.344 | -
ATP:CMP phosphotransferase | ATP + dCMP <=> ADP + dCDP | cytosol | 2.7.4.14 | peg.2981 | -
ATP:nucleoside-diphosphate phosphatransferase | ATP + dCDP <=> ADP + dCTP | cytosol | 2.7.4.6 | peg.5147 | -
dCTP aminohydrolase | H2O + H+ + dCTP => NH3 + dUTP | cytosol | 3.5.4.13 | peg.3038 | -
Cytidine-5'-monophosphate phosphohydrolase | H2O + CMP => Phosphate + H+ + Cytidine | cytosol | 3.1.3.5 | peg.1199 or peg.3617 or peg.4869 | -
Cytidine aminohydrolase | H2O + H+ + Cytidine => NH3 + Uridine | cytosol | 3.5.4.5 | peg.3315 | -